model_modified (SysBioChalmers/EnzymeConstrained_humanModels): Fatty acid activation (cytosolic)
Organism: Homo sapiens
67 reactions and 10 genes.

reaction | equation | compartment | EC | gene rule | PMID
HMR_0156: Carboxylic Acid:Coa Ligase (AMP-Forming) | AMP + butyryl-CoA + PPi <-> ATP + butyrate + CoA | cytosol | 6.2.1.2 | ACSM3 or ACSM2B or ACSM2A | -
HMR_0165: Butyrate Coenzyme A Ligase | AMP + pentanoyl-CoA + PPi <-> ATP + CoA + valeric acid | cytosol | 6.2.1.2 | ACSM3 or ACSM2B or ACSM2A | -
HMR_0168: Butyrate Coenzyme A Ligase | AMP + hexanoyl-CoA + PPi <-> ATP + CoA + hexanoic acid | cytosol | 6.2.1.2 | ACSM3 or ACSM2B or ACSM2A | -
HMR_0171: Butyrate Coenzyme A Ligase | AMP + heptanoyl-CoA + PPi <-> ATP + CoA + heptylic acid | cytosol | 6.2.1.2 | ACSM3 or ACSM2B or ACSM2A | -
HMR_0174 | AMP + octanoyl-CoA + PPi <-> ATP + CoA + octanoic acid | cytosol | 6.2.1.2 | ACSM3 or ACSM2B or ACSM2A | -
HMR_0177: Butyrate Coenzyme A Ligase | AMP + nonanoyl-CoA + PPi <-> ATP + CoA + nonanoic acid | cytosol | 6.2.1.2 | ACSM3 or ACSM2B or ACSM2A | -
HMR_0180: Butyrate Coenzyme A Ligase | AMP + decanoyl-CoA + PPi <-> ATP + CoA + decanoic acid | cytosol | 6.2.1.2 | ACSM3 or ACSM2B or ACSM2A | -
HMR_0184: Butyrate Coenzyme A Ligase | AMP + PPi + undecanoyl-CoA <-> ATP + CoA + undecylic acid | cytosol | 6.2.1.2 | ACSM3 or ACSM2B or ACSM2A | -
HMR_0188: Long-Chain-Fatty-Acid Coenzyme A Ligase | AMP + lauroyl-CoA + PPi <-> ATP + CoA + lauric acid | cytosol | 6.2.1.3 | ACSL4 or ACSL3 or SLC27A2 or ACSL1 or ACSL6 or ACSL5 | -
HMR_0192: Long-Chain-Fatty-Acid Coenzyme A Ligase | AMP + PPi + tridecanoyl-CoA <-> ATP + CoA + tridecylic acid | cytosol | 6.2.1.3 | ACSL4 or ACSL3 or SLC27A2 or ACSL1 or ACSL6 or ACSL5 | -
HMR_0196 | AMP + myristoyl-CoA + PPi <-> ATP + CoA + myristic acid | cytosol | 6.2.1.3 | ACSL4 or ACSL3 or SLC27A2 or ACSL1 or ACSL6 or ACSL5 | -
HMR_0200: Long-Chain-Fatty-Acid Coenzyme A Ligase | (9E)-tetradecenoic acid + ATP + CoA <-> (9E)-tetradecenoyl-CoA + AMP + PPi | cytosol | 6.2.1.3 | ACSL4 or ACSL3 or SLC27A2 or ACSL1 or ACSL6 or ACSL5 | -
HMR_0204: Long-Chain-Fatty-Acid Coenzyme A Ligase | (7Z)-tetradecenoic acid + ATP + CoA <-> (7Z)-tetradecenoyl-CoA + AMP + PPi | cytosol | 6.2.1.3 | ACSL4 or ACSL3 or SLC27A2 or ACSL1 or ACSL6 or ACSL5 | -
HMR_0209: Long-Chain-Fatty-Acid Coenzyme A Ligase | 5-tetradecenoyl-CoA + AMP + PPi <-> ATP + CoA + physeteric acid | cytosol | 6.2.1.3 | ACSL4 or ACSL3 or SLC27A2 or ACSL1 or ACSL6 or ACSL5 | -
HMR_0213 | AMP + pentadecanoyl-CoA + PPi <-> ATP + CoA + pentadecylic acid | cytosol | 6.2.1.3 | ACSL4 or ACSL3 or SLC27A2 or ACSL1 or ACSL6 or ACSL5 | -
HMR_0217 | AMP + palmitoyl-CoA + PPi <-> ATP + CoA + palmitate | cytosol | 6.2.1.3 | ACSL4 or ACSL3 or SLC27A2 or ACSL1 or ACSL6 or ACSL5 | -
HMR_0226 | AMP + palmitoleoyl-CoA + PPi <-> ATP + CoA + palmitolate | cytosol | 6.2.1.3 | ACSL4 or ACSL3 or SLC27A2 or ACSL1 or ACSL6 or ACSL5 | -
HMR_0233: Long-Chain-Fatty-Acid Coenzyme A Ligase | 7-hexadecenoyl-CoA + AMP + PPi <-> 7-palmitoleic acid + ATP + CoA | cytosol | 6.2.1.3 | ACSL4 or ACSL3 or SLC27A2 or ACSL1 or ACSL6 or ACSL5 | -
HMR_0237 | AMP + heptadecanoyl-CoA + PPi <-> ATP + CoA + margaric acid | cytosol | 6.2.1.3 | ACSL4 or ACSL3 or SLC27A2 or ACSL1 or ACSL6 or ACSL5 | -
HMR_0241: Long-Chain-Fatty-Acid Coenzyme A Ligase | (10Z)-heptadecenoic acid + ATP + CoA <-> (10Z)-heptadecenoyl-CoA + AMP + PPi | cytosol | 6.2.1.3 | ACSL4 or ACSL3 or SLC27A2 or ACSL1 or ACSL6 or ACSL5 | -
HMR_0245: Long-Chain-Fatty-Acid Coenzyme A Ligase | 9-heptadecenoyl-CoA + AMP + PPi <-> 9-heptadecylenic acid + ATP + CoA | cytosol | 6.2.1.3 | ACSL4 or ACSL3 or SLC27A2 or ACSL1 or ACSL6 or ACSL5 | -
HMR_0249 | AMP + PPi + stearoyl-CoA <-> ATP + CoA + stearate | cytosol | 6.2.1.3 | ACSL4 or ACOT2 or ACSL3 or SLC27A2 or ACSL1 or ACSL6 or ACSL5 | -
HMR_0255: Long-Chain-Fatty-Acid Coenzyme A Ligase | (13Z)-octadecenoic acid + ATP + CoA <-> (13Z)-octadecenoyl-CoA + AMP + PPi | cytosol | 6.2.1.3 | ACSL4 or ACSL3 or SLC27A2 or ACSL1 or ACSL6 or ACSL5 | -
HMR_0271: Long-Chain-Fatty-Acid Coenzyme A Ligase | (13Z)-octadecenoyl-CoA + AMP + PPi <-> (7Z)-octadecenoic acid + ATP + CoA | cytosol | 6.2.1.3 | ACSL4 or ACSL3 or SLC27A2 or ACSL1 or ACSL6 or ACSL5 | -
HMR_0259 | AMP + cis-vaccenoyl-CoA + PPi <-> ATP + cis-vaccenic acid + CoA | cytosol | 6.2.1.3 | ACSL4 or ACSL3 or SLC27A2 or ACSL1 or ACSL6 or ACSL5 | -
HMR_0263 | ATP + CoA + oleate -> AMP + oleoyl-CoA + PPi | cytosol | 6.2.1.3 | ACSL4 or ACSL3 or SLC27A2 or ACSL1 or ACSL6 or ACSL5 | -
HMR_0267: Long-Chain-Fatty-Acid Coenzyme A Ligase | (9E)-octadecenoyl-CoA + AMP + PPi <-> ATP + CoA + elaidate | cytosol | 6.2.1.3 | ACSL4 or ACSL3 or SLC27A2 or ACSL1 or ACSL6 or ACSL5 | -
HMR_0275 | (6Z,9Z)-octadecadienoic acid + ATP + CoA <-> (6Z,9Z)-octadecadienoyl-CoA + AMP + PPi | cytosol | 6.2.1.3 | ACSL4 or ACSL3 or SLC27A2 or ACSL1 or ACSL6 or ACSL5 | -
HMR_0279: Long-Chain-Fatty-Acid Coenzyme A Ligase | AMP + nonadecanoyl-CoA + PPi <-> ATP + CoA + nonadecylic acid | cytosol | 6.2.1.3 | ACSL4 or ACSL3 or SLC27A2 or ACSL1 or ACSL6 or ACSL5 | -
HMR_0283 | AMP + eicosanoyl-CoA + PPi <-> ATP + CoA + eicosanoate | cytosol | 6.2.1.3 | ACSL4 or ACSL3 or SLC27A2 or ACSL1 or ACSL6 or ACSL5 | -
HMR_0289: Long-Chain-Fatty-Acid Coenzyme A Ligase | (13Z)-eicosenoic acid + ATP + CoA <-> (13Z)-eicosenoyl-CoA + AMP + PPi | cytosol | 6.2.1.3 | ACSL4 or ACSL3 or SLC27A2 or ACSL1 or ACSL6 or ACSL5 | -
HMR_0293: Long-Chain-Fatty-Acid Coenzyme A Ligase | (11Z)-eicosenoyl-CoA + AMP + PPi <-> ATP + cis-gondoic acid + CoA | cytosol | 6.2.1.3 | ACSL4 or ACSL3 or SLC27A2 or ACSL1 or ACSL6 or ACSL5 | -
HMR_0297: Long-Chain-Fatty-Acid Coenzyme A Ligase | 9-eicosenoic acid + ATP + CoA <-> 9-eicosenoyl-CoA + AMP + PPi | cytosol | 6.2.1.3 | ACSL4 or ACSL3 or SLC27A2 or ACSL1 or ACSL6 or ACSL5 | -
HMR_0301: Long-Chain-Fatty-Acid Coenzyme A Ligase | (8Z,11Z)-eicosadienoyl-CoA + AMP + PPi <-> 8,11-eicosadienoic acid + ATP + CoA | cytosol | 6.2.1.3 | ACSL4 or ACSL3 or SLC27A2 or ACSL1 or ACSL6 or ACSL5 | -
HMR_0305: Long-Chain-Fatty-Acid Coenzyme A Ligase | (5Z,8Z,11Z)-eicosatrienoyl-CoA + AMP + PPi <-> ATP + CoA + mead acid | cytosol | 6.2.1.3 | ACSL4 or ACSL3 or SLC27A2 or ACSL1 or ACSL6 or ACSL5 | -
HMR_0309: Long-Chain-Fatty-Acid Coenzyme A Ligase | AMP + heneicosanoyl-CoA + PPi <-> ATP + CoA + henicosanoic acid | cytosol | 6.2.1.3 | ACSL4 or ACSL3 or SLC27A2 or ACSL1 or ACSL6 or ACSL5 | -
HMR_0313 | AMP + docosanoyl-CoA + PPi <-> ATP + behenic acid + CoA | cytosol | 6.2.1.3 | ACSL4 or ACSL3 or SLC27A2 or ACSL1 or ACSL6 or ACSL5 | -
HMR_0319: Long-Chain-Fatty-Acid Coenzyme A Ligase | (13Z)-docosenoyl-CoA + AMP + PPi <-> ATP + cis-erucic acid + CoA | cytosol | 6.2.1.3 | ACSL4 or ACSL3 or SLC27A2 or ACSL1 or ACSL6 or ACSL5 | -
HMR_0323: Long-Chain-Fatty-Acid Coenzyme A Ligase | (11Z)-docosenoyl-CoA + AMP + PPi <-> ATP + cis-cetoleic acid + CoA | cytosol | 6.2.1.3 | ACSL4 or ACSL3 or SLC27A2 or ACSL1 or ACSL6 or ACSL5 | -
HMR_0327: Long-Chain-Fatty-Acid Coenzyme A Ligase | AMP + PPi + tricosanoyl-CoA <-> ATP + CoA + tricosanoic acid | cytosol | 6.2.1.3 | ACSL4 or ACSL3 or SLC27A2 or ACSL1 or ACSL6 or ACSL5 | -
HMR_0331 | AMP + PPi + tetracosanoyl-CoA <-> ATP + CoA + lignocerate | cytosol | 6.2.1.3 | ACSL4 or ACSL3 or SLC27A2 or ACSL1 or ACSL6 or ACSL5 | -
HMR_0337 | (15Z)-tetracosenoyl-CoA + AMP + PPi <-> ATP + CoA + nervonic acid | cytosol | 6.2.1.3 | ACSL4 or ACSL3 or SLC27A2 or ACSL1 or ACSL6 or ACSL5 | -
HMR_0341 | AMP + hexacosanoyl-CoA + PPi <-> ATP + cerotic acid + CoA | cytosol | 6.2.1.3 | ACSL4 or ACSL3 or SLC27A2 or ACSL1 or ACSL6 or ACSL5 | -
HMR_0345: Long-Chain-Fatty-Acid Coenzyme A Ligase | AMP + hexacosenoyl-CoA + PPi <-> ATP + CoA + ximenic acid | cytosol | 6.2.1.3 | ACSL4 or ACSL3 or SLC27A2 or ACSL1 or ACSL6 or ACSL5 | -
HMR_0349 | AMP + linolenoyl-CoA + PPi <-> ATP + CoA + linolenate | cytosol | 6.2.1.3 | ACSL4 or ACSL3 or SLC27A2 or ACSL1 or ACSL6 or ACSL5 | -
HMR_0353 | (6Z,9Z,12Z,15Z)-octadecatetraenoyl-CoA + AMP + PPi <-> ATP + CoA + stearidonic acid | cytosol | 6.2.1.3 | ACSL4 or ACSL3 or SLC27A2 or ACSL1 or ACSL6 or ACSL5 | -
HMR_0357 | (8Z,11Z,14Z,17Z)-eicosatetraenoyl-CoA + AMP + PPi <-> ATP + CoA + omega-3-arachidonic acid | cytosol | 6.2.1.3 | ACSL4 or ACSL3 or SLC27A2 or ACSL1 or ACSL6 or ACSL5 | -
HMR_0361 | (5Z,8Z,11Z,14Z,17Z)-eicosapentaenoyl-CoA + AMP + PPi <-> ATP + CoA + EPA | cytosol | 6.2.1.3 | ACSL4 or ACSL3 or SLC27A2 or ACSL1 or ACSL6 or ACSL5 | -
HMR_0365 | (7Z,10Z,13Z,16Z,19Z)-docosapentaenoyl-CoA + AMP + PPi <-> ATP + CoA + DPA | cytosol | 6.2.1.3 | ACSL4 or ACSL3 or SLC27A2 or ACSL1 or ACSL6 or ACSL5 | -
HMR_0369 | (9Z,12Z,15Z,18Z,21Z)-TPA + ATP + CoA <-> (9Z,12Z,15Z,18Z,21Z)-tetracosapentaenoyl-CoA + AMP + PPi | cytosol | 6.2.1.3 | ACSL4 or ACSL3 or SLC27A2 or ACSL1 or ACSL6 or ACSL5 | -
HMR_0373 | (6Z,9Z,12Z,15Z,18Z,21Z)-THA + ATP + CoA <-> (6Z,9Z,12Z,15Z,18Z,21Z)-tetracosahexaenoyl-CoA + AMP + PPi | cytosol | 6.2.1.3 | ACSL4 or ACSL3 or SLC27A2 or ACSL1 or ACSL6 or ACSL5 | -
HMR_0377 | (4Z,7Z,10Z,13Z,16Z,19Z)-docosahexaenoyl-CoA + AMP + PPi <-> ATP + CoA + DHA | cytosol | 6.2.1.3 | ACSL4 or ACSL3 or SLC27A2 or ACSL1 or ACSL6 or ACSL5 | -
HMR_0381: Long-Chain-Fatty-Acid Coenzyme A Ligase | (11Z,14Z,17Z)-eicosatrienoic acid + ATP + CoA <-> (11Z,14Z,17Z)-eicosatrienoyl-CoA + AMP + PPi | cytosol | 6.2.1.3 | ACSL4 or ACSL3 or SLC27A2 or ACSL1 or ACSL6 or ACSL5 | -
HMR_0385: Long-Chain-Fatty-Acid Coenzyme A Ligase | 13,16,19-docosatrienoic acid + ATP + CoA <-> 13,16,19-docosatrienoyl-CoA + AMP + PPi | cytosol | 6.2.1.3 | ACSL4 or ACSL3 or SLC27A2 or ACSL1 or ACSL6 or ACSL5 | -
HMR_0389: Long-Chain-Fatty-Acid Coenzyme A Ligase | 10,13,16,19-docosatetraenoic acid + ATP + CoA <-> 10,13,16,19-docosatetraenoyl-CoA + AMP + PPi | cytosol | 6.2.1.3 | ACSL4 or ACSL3 or SLC27A2 or ACSL1 or ACSL6 or ACSL5 | -
HMR_0393: Long-Chain-Fatty-Acid Coenzyme A Ligase | 12,15,18,21-tetracosatetraenoic acid + ATP + CoA <-> 12,15,18,21-tetracosatetraenoyl-CoA + AMP + PPi | cytosol | 6.2.1.3 | ACSL4 or ACSL3 or SLC27A2 or ACSL1 or ACSL6 or ACSL5 | -
HMR_0397 | AMP + linoleoyl-CoA + PPi <-> ATP + CoA + linoleate | cytosol | 6.2.1.3 | ACSL4 or ACSL3 or SLC27A2 or ACSL1 or ACSL6 or ACSL5 | -
HMR_0401 | AMP + gamma-linolenoyl-CoA + PPi <-> ATP + CoA + gamma-linolenate | cytosol | 6.2.1.3 | ACSL4 or ACSL3 or SLC27A2 or ACSL1 or ACSL6 or ACSL5 | -
HMR_0405 | AMP + dihomo-gamma-linolenoyl-CoA + PPi <-> ATP + CoA + dihomo-gamma-linolenate | cytosol | 6.2.1.3 | ACSL4 or ACSL3 or SLC27A2 or ACSL1 or ACSL6 or ACSL5 | -
HMR_0409 | AMP + arachidonyl-CoA + PPi <-> arachidonate + ATP + CoA | cytosol | 6.2.1.3 | ACSL4 or ACSL3 or SLC27A2 or ACSL1 or ACSL6 or ACSL5 | -
HMR_0413 | (7Z,10Z,13Z,16Z)-docosatetraenoyl-CoA + AMP + PPi <-> adrenic acid + ATP + CoA | cytosol | 6.2.1.3 | ACSL4 or ACSL3 or SLC27A2 or ACSL1 or ACSL6 or ACSL5 | -
HMR_0417 | (9Z,12Z,15Z,18Z)-TTA + ATP + CoA <-> (9Z,12Z,15Z,18Z)-tetracosatetraenoyl-CoA + AMP + PPi | cytosol | 6.2.1.3 | ACSL4 or ACSL3 or SLC27A2 or ACSL1 or ACSL6 or ACSL5 | -
HMR_0421 | (6Z,9Z,12Z,15Z,18Z)-TPA + ATP + CoA <-> (6Z,9Z,12Z,15Z,18Z)-tetracosapentaenoyl-CoA + AMP + PPi | cytosol | 6.2.1.3 | ACSL4 or ACSL3 or SLC27A2 or ACSL1 or ACSL6 or ACSL5 | -
HMR_0425 | (4Z,7Z,10Z,13Z,16Z)-DPA + ATP + CoA <-> (4Z,7Z,10Z,13Z,16Z)-docosapentaenoyl-CoA + AMP + PPi | cytosol | 6.2.1.3 | ACSL4 or ACSL3 or SLC27A2 or ACSL1 or ACSL6 or ACSL5 | -
HMR_0429: Long-Chain-Fatty-Acid Coenzyme A Ligase | (11Z,14Z)-eicosadienoic acid + ATP + CoA <-> (11Z,14Z)-eicosadienoyl-CoA + AMP + PPi | cytosol | 6.2.1.3 | ACSL4 or ACSL3 or SLC27A2 or ACSL1 or ACSL6 or ACSL5 | -
HMR_0433: Long-Chain-Fatty-Acid Coenzyme A Ligase | (13Z,16Z)-docosadienoic acid + ATP + CoA <-> (13Z,16Z)-docosadienoyl-CoA + AMP + PPi | cytosol | 6.2.1.3 | ACSL4 or ACSL3 or SLC27A2 or ACSL1 or ACSL6 or ACSL5 | -
HMR_0437: Long-Chain-Fatty-Acid Coenzyme A Ligase | 10,13,16-docosatrienoyl-CoA + AMP + PPi <-> 10,13,16-docosatriynoic acid + ATP + CoA | cytosol | 6.2.1.3 | ACSL4 or ACSL3 or SLC27A2 or ACSL1 or ACSL6 or ACSL5 | -